A KEGG organism pathway
Organism: Jeotgalibaca sp. MA1X17-3 (Prokaryotes > Bacteria > Bacilli > Jeotgalibaca)
The steps and any description are KEGG's general ones. This genome's genes are matched to them by orthology.

Reactions:
  L-Tyrosine <=> 3-(4-Hydroxyphenyl)pyruvate. L-Tyrosine + 2-Oxoglutarate <=> 3-(4-Hydroxyphenyl)pyruvate + L-Glutamate (R00734, EC 2.6.1.9). Catalysed by histidinol-phosphate aminotransferase: hisC (LZ578_02635).
  Succinate semialdehyde => Succinate. Succinate semialdehyde + NAD+ + H2O <=> Succinate + NADH + H+ (R00713, EC 1.2.1.16). Catalysed by succinate-semialdehyde dehydrogenase / glutarate-semialdehyde dehydrogenase: LZ578_05780.
  Succinate semialdehyde => Succinate. Succinate semialdehyde + NADP+ + H2O <=> Succinate + NADPH + H+ (R00714, EC 1.2.1.16, 1.2.1.79). Catalysed by succinate-semialdehyde dehydrogenase / glutarate-semialdehyde dehydrogenase: LZ578_05780.
  3,4-Dihydroxyphenylethyleneglycol <=> 3,4-Dihydroxymandelaldehyde. 3,4-Dihydroxyphenylethyleneglycol + NAD+ <=> 3,4-Dihydroxymandelaldehyde + NADH + H+ (R04880, EC 1.1.1.1). Catalysed by S-(hydroxymethyl)glutathione dehydrogenase / alcohol dehydrogenase: LZ578_00040; acetaldehyde dehydrogenase / alcohol dehydrogenase: adhE (LZ578_07760).

Name of this pathway: Tyrosine metabolism - Jeotgalibaca sp. MA1X17-3
KEGG pathway jem00350
Class: Metabolism > Amino acid metabolism
